Styrene degradation in Mycobacterium sp. (strain MCS)
Subsystem of Path2Models BMID000000140704, a genome-scale metabolic model of Mycobacterium sp. (strain MCS). It holds 6 reactions and 14 genes.
The model assigns no subsystems; reactions are grouped by the KEGG pathway of their KEGG reaction, so a group may be only a fragment of its pathway. Arrows are two-way because the pipeline did not curate directions.

1. Homogentisate:oxygen 1,2-oxidoreductase (decyclizing), EC 1.13.11.5
   H(+) + 4-maleylacetoacetate <=> homogentisate + dioxygen  (intracellular)
   Genes: Mmcs_1591 or MetaCyc_GHQ8_1601_MONOMER

2. 2-phenylacetamide amidohydrolase, EC 3.5.1.4
   H(+) + H2O + 2-phenylacetamide <=> H(+) + NH4(+) + phenylacetate  (intracellular)
   Genes: Mmcs_1995 or Mmcs_2705 or Mmcs_3451 or Mmcs_5150

3. R05551, EC 3.5.1.4, 3.5.1.49
   H2O + acrylamide <=> acrylate + NH4(+)  (intracellular)
   Genes: Mmcs_1995 or Mmcs_2705 or Mmcs_3451 or Mmcs_5150 or MetaCyc_GHQ8_2782_MONOMER or MetaCyc_GHQ8_5353_MONOMER or MetaCyc_GHQ8_1853_MONOMER or MetaCyc_GHQ8_2009_MONOMER or MetaCyc_GHQ8_2723_MONOMER or MetaCyc_GHQ8_3483_MONOMER or MetaCyc_GHQ8_5210_MONOMER

4. Acrylonitrile aminohydrolase, EC 3.5.5.1, 3.5.5.5, 3.5.5.7
   H(+) + 2 H2O + acrylonitrile <=> H(+) + acrylate + NH4(+)  (intracellular)

5. 4-fumarylacetoacetate fumarylhydrolase, EC 3.7.1.2
   H2O + 4-fumarylacetoacetate(2-) <=> H(+) + acetoacetate + fumarate(2-)  (intracellular)
   Genes: MetaCyc_GHQ8_2624_MONOMER

6. acrylamide hydro-lyase, EC 4.2.1.66, 4.2.1.84
   H2O + acrylonitrile <=> acrylamide  (intracellular)

Genes: Mmcs_1591, MetaCyc_GHQ8_1601_MONOMER, Mmcs_1995, Mmcs_2705, Mmcs_3451, Mmcs_5150, MetaCyc_GHQ8_2782_MONOMER, MetaCyc_GHQ8_5353_MONOMER, MetaCyc_GHQ8_1853_MONOMER, MetaCyc_GHQ8_2009_MONOMER, MetaCyc_GHQ8_2723_MONOMER, MetaCyc_GHQ8_3483_MONOMER, MetaCyc_GHQ8_5210_MONOMER, MetaCyc_GHQ8_2624_MONOMER